Purine metabolism in Saccharomyces cerevisiae S288C
Subsystem of Model Exported from COBRA Toolbox (hongzhonglu/yeast_GEM_multi_omics_analysis), a genome-scale metabolic model of Saccharomyces cerevisiae S288C. It holds 63 reactions and 41 genes.

- AMP + H+ + H2O -> ammonium + IMP in the cytoplasm. adenosine monophosphate deaminase, encoded by AMD1.
- GTP + IMP + L-aspartate -> adenylo-succinate + GDP + 2 H+ + phosphate in the cytoplasm. adenylosuccinate synthase, encoded by ADE12.
- adenylo-succinate <-> AMP + fumarate in the cytoplasm. adenylosuccinate lyase, encoded by ADE13.
- H2O + IMP + NAD -> H+ + NADH + xanthosine-5-phosphate in the cytoplasm. IMP dehydrogenase, encoded by IMD2 or IMD3 or IMD4.
- ATP + H2O + L-glutamine + xanthosine-5-phosphate -> AMP + diphosphate + GMP + 2 H+ + L-glutamate in the cytoplasm. GMP synthase, encoded by GUA1.
- ATP + GMP -> ADP + GDP in the cytoplasm. guanylate kinase, encoded by GUK1.
- dATP + GMP <-> dADP + GDP in the cytoplasm. guanylate kinase (GMP:dATP), encoded by GUK1.
- dADP + H+ + H2O -> ammonium + dIDP in the cytoplasm. dADP deamination, no gene assigned.
- ATP + dAMP <-> ADP + dADP in the cytoplasm. deoxyadenylate kinase, encoded by FAP7.
- H2O + xanthosine-5-phosphate -> phosphate + xanthosine in the cytoplasm. 5'-nucleotidase (XMP), no gene assigned.
- phosphoribosyl-formamido-carboxamide <-> H2O + IMP in the cytoplasm. inosine monophosphate cyclohydrolase, encoded by ADE16 or ADE17.
- ATP -> 3',5'-cyclic AMP + diphosphate in the cytoplasm. adenylate cyclase, encoded by CYR1.
- AMP + ATP -> 2 ADP in the cytoplasm. adenylate kinase, encoded by FAP7 or ADK1.
- ADP + ATP + H+ -> P(1),P(4)-bis(5'-adenosyl) tetraphosphate + phosphate in the cytoplasm. ATP adenylyltransferase, encoded by APA2.
- ADP + GTP + H+ -> P1-(5'-adenosyl),P4-(5'-guanosyl) tetraphosphate + phosphate in the cytoplasm. ATP adenylyltransferase, encoded by APA1.
- GDP + GTP + H+ -> P(1),P(4)-bis(5'-guanosyl) tetraphosphate + phosphate in the cytoplasm. ATP adenylyltransferase, encoded by APA1.
- guanine + PRPP -> diphosphate + GMP in the cytoplasm. guanine phosphoribosyltransferase, encoded by HPT1.
- hypoxanthine + PRPP -> diphosphate + IMP in the cytoplasm. hypoxanthine phosphoribosyltransferase (Hypoxanthine), encoded by HPT1.
- ATP + GDP -> ADP + GTP in the cytoplasm. nucleoside diphosphate kinase, encoded by YNK1.
- GTP + H2O -> GDP + H+ + phosphate in the cytoplasm. nucleoside triphosphatase, encoded by FUN12 or DNM1 or YND1.
- GDP + H2O -> GMP + H+ + phosphate in the cytoplasm. nucleoside-diphosphatase (GDP), Golgi, encoded by GDA1.
- H2O + L-glutamine + PRPP -> 5-phosphoribosylamine + diphosphate + L-glutamate in the cytoplasm. phosphoribosylpyrophosphate amidotransferase, encoded by ADE4.
- 5-phosphoribosylamine + ATP + L-glycine -> 5-phospho-ribosyl-glycineamide + ADP + H+ + phosphate in the cytoplasm. phosphoribosylglycinamidine synthetase, encoded by ADE57.
- 10-formyl-THF + 5-phospho-ribosyl-glycineamide -> 5'-phosphoribosyl-N-formylglycineamide + H+ + THF in the cytoplasm. glycinamide ribotide transformylase, encoded by ADE8.
- 5'-phosphoribosyl-N-formylglycineamide + ATP + H2O + L-glutamine -> 5'-phosphoribosyl-N-formylglycineamidine + ADP + H+ + L-glutamate + phosphate in the cytoplasm. 5'-phosphoribosylformyl glycinamidine synthetase, encoded by ADE6.
- 5'-phosphoribosyl-N-formylglycineamidine + ATP -> 5'-phosphoribosyl-5-aminoimidazole + ADP + H+ + phosphate in the cytoplasm. phopshoribosylaminoimidazole synthetase, encoded by ADE57. MetaNetX ID curated (PR #220) | alternative MetaNetX ID MNXR108734 (PR #220) | model.S(601,678) curated (PR #222)
- 5'-phosphoribosyl-5-aminoimidazole + CO2 -> H+ + phosphoribosyl-carboxy-aminoimidazole in the cytoplasm. phosphoribosylaminoimidazole-carboxylase, encoded by ADE2. alternative MetaNetX ID MNXR136160 (PR #220) | KEGG ID curated (PR #220) | alternative KEGG ID "R07404, R7405" (PR #220) | model.S(288,700) curated (PR #222) | model.S(324,700) curated (PR #222) | model.S(610,700) curated (PR #222) | model.S(1035,700) curated (PR #222)
- ATP + L-aspartate + phosphoribosyl-carboxy-aminoimidazole -> 5'-phosphoribosyl-4-(N-succinocarboxamide)-5-aminoimidazole + ADP + 2 H+ + phosphate in the cytoplasm. phosphoribosyl amino imidazolesuccinocarbozamide synthetase, encoded by ADE1. model.S(601,697) curated (PR #222)
- 5'-phosphoribosyl-4-(N-succinocarboxamide)-5-aminoimidazole -> AICAR + fumarate in the cytoplasm. adenylosuccinate lyase (AICAR), encoded by ADE13.
- 10-formyl-THF + AICAR <-> phosphoribosyl-formamido-carboxamide + THF in the cytoplasm. phosphoribosylaminoimidazolecarboxamide formyltransferase, encoded by ADE16 or ADE17.
- ATP + H+ + TRX1 -> dATP + H2O + TRX1 disulphide in the cytoplasm. ribonucleoside-triphosphate reductase (ATP), encoded by TRX2. alternative MetaNetX ID MNXR137376 (PR #220) | model.S(601,741) curated (PR #222)
- dATP + H+ + H2O -> ammonium + dITP in the cytoplasm. dATP deamination, no gene assigned.
- dATP + H2O -> dAMP + diphosphate + H+ in the cytoplasm. Inosine triphosphate pyrophosphatase (ITPase) (Inosine triphosphatase) (EC 3.6.1.9) (Hydroxylaminopurine sensitivity protein 1) (Non-canonical purine NTP pyrophosphatase) (Non-standard purine NTP pyrophosphatase) (Nucleoside-triphosphate diphosphatase) (Nucleoside-triphosphate pyrophosphatase) (NTPase), encoded by HAM1. added after new annotation (PR #142)
- dAMP + H2O -> 2'-deoxyadenosine + phosphate in the cytoplasm. 5'-nucleotidase (dAMP), encoded by YGK1 or YBR242W.
- dATP + H2O -> dADP + H+ + phosphate in the cytoplasm. Endopolyphosphatase (EC 3.6.1.10) (Deoxyadenosine triphosphate phosphohydrolase) (dATP phosphohydrolase) (EC 3.6.1.-) (Exopolyphosphatase) (EC 3.6.1.11) (Phosphate metabolism protein 5), encoded by PPN1. added after new annotation (PR #142)
- GTP + H+ + TRX1 -> dGTP + H2O + TRX1 disulphide in the cytoplasm. ribonucleoside-triphosphate reductase (GTP), encoded by TRX2. alternative MetaNetX ID MNXR137377 (PR #220) | model.S(601,743) curated (PR #222)
- dGTP + H2O -> dGDP + H+ + phosphate in the cytoplasm. nucleoside-triphosphatase (dGTP), no gene assigned.
- ATP + dGMP <-> ADP + dGDP in the cytoplasm. deoxyguanylate kinase (dGMP:ATP), encoded by GUK1.
- dGDP + H2O -> dGMP + H+ + phosphate in the cytoplasm. nucleoside-diphosphatase (dGDP), no gene assigned.
- dGMP + H2O -> 2'-deoxyguanosine + phosphate in the cytoplasm. 5'-nucleotidase (dGMP), encoded by YGK1 or YBR242W.
- dGTP + H2O -> dGMP + diphosphate + H+ in the cytoplasm. 2'-Deoxyguanosine 5'-triphosphate diphosphohydrolase, encoded by HAM1. added after new annotation (PR #142)
- ADP + H+ + TRX1 -> dADP + H2O + TRX1 disulphide in the cytoplasm. ribonucleotide reductase, encoded by RNR1 or RNR4 or RNR3 or RNR2. alternative MetaNetX ID MNXR137337 (PR #220) | model.S(601,745) curated (PR #222)
- ADP + H+ + TRX1 -> dADP + H2O + TRX1 disulphide in the cytoplasm. ribonucleotide reductase, encoded by RNR1 or RNR4 or RNR3 or RNR2. alternative MetaNetX ID MNXR137337 (PR #220) | model.S(607,746) curated (PR #222)
- GDP + H+ + TRX1 -> dGDP + H2O + TRX1 disulphide in the cytoplasm. ribonucleotide reductase, encoded by RNR1 or RNR4 or RNR3 or RNR2. alternative MetaNetX ID MNXR137338 (PR #220) | model.S(601,749) curated (PR #222)
- GDP + H+ + TRX1 -> dGDP + H2O + TRX1 disulphide in the cytoplasm. ribonucleotide reductase, encoded by RNR1 or RNR4 or RNR3 or RNR2. alternative MetaNetX ID MNXR137338 (PR #220) | model.S(607,750) curated (PR #222)
- AMP + H2O -> adenosine + phosphate in the cytoplasm. 5'-nucleotidase (AMP), no gene assigned.
- adenosine + ATP -> ADP + AMP + H+ in the cytoplasm. adenosine kinase, encoded by ADO1.
- adenosine + phosphate <-> adenine + alpha-D-ribose 1-phosphate(2-) in the cytoplasm. adenosine phosphorylase, encoded by PNP1. New rxns from databases curation (PR #304)
- adenine + PRPP -> AMP + diphosphate in the cytoplasm. adenine phosphoribosyltransferase, encoded by APT2 or APT1.
- ATP + H+ + H2O -> ammonium + ITP in the cytoplasm. ATP deamination, no gene assigned.
- ADP + H+ + H2O -> ammonium + IDP in the cytoplasm. ADP deamination, no gene assigned.
- ATP + inosine -> ADP + H+ + IMP in the cytoplasm. insosine kinase, no gene assigned.
- H2O + ribonucleoside 5'-triphosphate -> diphosphate + H+ + ribonucleoside 5'-phosphate in the cytoplasm. nucleoside-triphosphate diphosphohydrolase, encoded by HAM1. added after new annotation (PR #142)
- dTTP + H2O -> diphosphate + dTMP + H+ in the cytoplasm. dTTP diphosphohydrolase, encoded by HAM1. added after new annotation (PR #142)
- H2O + 2'-deoxyribonucleoside 5'-triphosphate <-> diphosphate + H+ + 2'-deoxyribonucleoside 5'-phosphate in the cytoplasm. Inosine triphosphate pyrophosphatase (ITPase) (Inosine triphosphatase) (EC 3.6.1.9) (Hydroxylaminopurine sensitivity protein 1) (Non-canonical purine NTP pyrophosphatase) (Non-standard purine NTP pyrophosphatase) (Nucleoside-triphosphate diphosphatase) (Nucleoside-triphosphate pyrophosphatase) (NTPase), encoded by HAM1. added after new annotation (PR #142)
- H2O + polyphosphate <-> H+ + 2 phosphate in the cytoplasm. Polyphosphate phosphohydrolase, encoded by PPX1 or PPN1. added after new annotation (PR #142)
- H2O + guanosine 2'-monophosphate -> guanosine + phosphate in the cytoplasm. alkaline phosphatase, no gene assigned.
- ATP + guanosine -> ADP + GMP + H+ in the cytoplasm. guanosine kinase, no gene assigned.
- H2O + 3'-GMP -> guanosine + phosphate in the cytoplasm. Guanosine 3'-phosphate phosphohydrolase, no gene assigned.
- H2O + 3'-AMP -> adenosine + phosphate in the cytoplasm. adenosine 3'-phosphate phosphohydrolase, no gene assigned.
- H2O + triphosphate -> diphosphate + phosphate in the cytoplasm. Triphosphate phosphohydrolase, encoded by PPX1 or PPN1.
- adenosine 2'-phosphate + H2O -> adenosine + phosphate in the cytoplasm. alkaline phosphatase, no gene assigned.
- GTP -> 3',5'-cyclic GMP + diphosphate in the cytoplasm. guanylate cyclase, encoded by CYR1. New rxns from databases curation (PR #304)